One subsystem of output_orthofinder_from_UTI89 (PaulineGHG/aucomana), a genome-scale metabolic model of an organism or community that the file does not name: 3 reactions and 5 genes.

- chorismate <-> isochorismate in the cytosol. menaquinone-specific isochorismate synthase, encoded by (ECIAI1_2343) or (ECIAI1_0577).
- H2O + isochorismate -> pyruvate + (2S,3S)-2,3-dihydroxy-2,3-dihydrobenzoate in the cytosol. 2,3-dihydro-2,3-dihydroxybenzoate synthetase, isochroismatase, encoded by (ECIAI1_0579) or (ECIAI1_1056).
- (2S,3S)-2,3-dihydroxy-2,3-dihydrobenzoate + NAD+ -> 2,3-dihydroxybenzoate + NADH + H+ in the cytosol. 2,3-dihydro-2,3-dihydroxybenzoate, encoded by ECIAI1_0580.

Genes: ECIAI1_0580, ECIAI1_0579, ECIAI1_1056, ECIAI1_2343, ECIAI1_0577

Subsystem: 2,3-dihydroxybenzoate biosynthesis